Pathway: Riboflavin metabolism - Achromobacter sp. E1
KEGG pathway achm00740
Organism: Achromobacter sp. E1 (Prokaryotes > Bacteria > Betaproteobacteria > Achromobacter)
Derived from the reference map by orthology, which does not show that the pathway is active here.
Only part of this genome's gene assignments is listed here.
Class: Metabolism > Metabolism of cofactors and vitamins

## Reactions
GTP => 2,5-Diamino-6-(5-phospho-D-ribosylamino)pyrimidin-4(3H)-one. GTP + 4 H2O <=> Formate + 2,5-Diamino-6-(5-phospho-D-ribosylamino)pyrimidin-4(3H)-one + 2 Orthophosphate (R00425, EC 3.5.4.25). Catalysed by GTP cyclohydrolase II: ribA (V6V88_13900); 3,4-dihydroxy 2-butanone 4-phosphate synthase / GTP cyclohydrolase II: ribBA (V6V88_23340).
2,5-Diamino-6-(5-phospho-D-ribosylamino)pyrimidin-4(3H)-one => 5-Amino-6-(5'-phosphoribosylamino)uracil. 2,5-Diamino-6-(5-phospho-D-ribosylamino)pyrimidin-4(3H)-one + H2O <=> 5-Amino-6-(5'-phosphoribosylamino)uracil + Ammonia (R03459, EC 3.5.4.26). Catalysed by diaminohydroxyphosphoribosylaminopyrimidine deaminase / 5-amino-6-(5-phosphoribosylamino)uracil reductase: ribD (V6V88_02920).
5-Amino-6-(5'-phosphoribosylamino)uracil => 5-Amino-6-(5'-phospho-D-ribitylamino)uracil. 5-Amino-6-(5'-phospho-D-ribitylamino)uracil + NADP+ <=> 5-Amino-6-(5'-phosphoribosylamino)uracil + NADPH + H+ (R03458, EC 1.1.1.193). Catalysed by diaminohydroxyphosphoribosylaminopyrimidine deaminase / 5-amino-6-(5-phosphoribosylamino)uracil reductase: ribD.
D-Ribulose 5-phosphate => L-3,4-Dihydroxybutan-2-one 4-phosphate. D-Ribulose 5-phosphate <=> L-3,4-Dihydroxybutan-2-one 4-phosphate + Formate (R07281, EC 4.1.99.12). Catalysed by 3,4-dihydroxy 2-butanone 4-phosphate synthase: ribB (V6V88_00250); 3,4-dihydroxy 2-butanone 4-phosphate synthase / GTP cyclohydrolase II: ribBA.
5-Amino-6-(1-D-ribitylamino)uracil + L-3,4-Dihydroxybutan-2-one 4-phosphate => 6,7-Dimethyl-8-(D-ribityl)lumazine. 5-Amino-6-(1-D-ribitylamino)uracil + L-3,4-Dihydroxybutan-2-one 4-phosphate <=> 6,7-Dimethyl-8-(D-ribityl)lumazine + 2 H2O + Orthophosphate (R04457, EC 2.5.1.78). Catalysed by 6,7-dimethyl-8-ribityllumazine synthase: ribH (V6V88_23335).
FMN => Reduced FMN. Reduced FMN + NADP+ <=> FMN + NADPH + H+ (R05706, EC 1.5.1.38). Catalysed by FMN reductase: msuE (V6V88_01195).
Prenol => Dimethylallyl phosphate. Prenol + ATP <=> Dimethylallyl phosphate + ADP (R12897, EC 2.7.1.-). Catalysed by hydroxyethylthiazole kinase: thiM (V6V88_15890).
